Purine metabolism in Veillonella atypica
Subsystem of 39777.9 (emmamglass/PATHGENN), a genome-scale metabolic model of Veillonella atypica. It holds 75 reactions and 67 genes.
The model file names no subsystems; reactions are grouped by the subsystem or pathway that their identifiers have in BiGG, VMH, KEGG or MetaCyc, so a group may be only a fragment of its pathway.
The model names genes by KEGG entries, such as dvl:Dvul_0060. These are probably homologs, not this organism's own genes.

1. 3.6.4.9-RXN (rxn38233_c), EC 3.6.1.15, 3.6.1.3, 3.6.1.5
   H2O + ATP → ADP + Phosphate + H+  (cytosol)
   Genes: dvl:Dvul_0060 or vah:G7081_05210 or gfe:Gferi_08145 or aaxa:NCTC10138_00241 or roo:G5S37_30000 or bthv:CQJ30_10775 or vat:B7L28_00210

2. Glutamine Ribosylpyrophosphate 5-Phosphate Amidotransferase (rxn28100_c), EC 2.4.2.14
   L-Glutamine + PRPP + H2O → PPi + L-Glutamate + H+ + 5-Phosphoribosylamine  (cytosol)
   Genes: vat:B7L28_01960

3. Phosphoribosylglycinamide Synthetase (rxn27916_c), EC 6.3.4.13
   Glycine + 5-Phosphoribosylamine + ATP → GAR + ADP + Phosphate + H+  (cytosol)
   Genes: vat:B7L28_01980

4. Phosphoribosylglycinamide Formyltransferase (rxn32750_c), EC 2.1.2.2
   10-Formyltetrahydrofolate + GAR ⇌ H+ + Tetrahydrofolate + N-Formyl-GAR  (cytosol)
   Genes: vat:B7L28_01970

5. 10-Formyltetrahydrofolate:5'-phosphoribosyl-5-amino-4- (rxn27692_c), EC 2.1.2.3
   10-Formyltetrahydrofolate + AICAR ⇌ FAICAR + Tetrahydrofolate  (cytosol)
   Genes: vat:B7L28_01975

6. IMP 1,2-hydrolase (decyclizing) (rxn30710_c), EC 2.1.2.3, 3.5.4.10
   FAICAR → H2O + IMP  (cytosol)
   Genes: vat:B7L28_01975

7. 5'-AMP nucleotidase (rxn30907_c), EC 3.1.3.5, 3.1.3.99
   IMP + H2O ⇌ Inosine + Phosphate  (cytosol)
   Genes: plw:D5F53_27860 or vat:B7L28_05140 or pvo:PVOR_03923 or bana:BARAN1_0251 or lys:LBYS11_07040

8. ADENYLOSUCCINATE-SYNTHASE-RXN (rxn27686_c), EC 6.3.4.4
   GTP + L-Aspartate + IMP → Adenylosuccinate + Phosphate + GDP + 2 H+  (cytosol)
   Genes: vat:B7L28_08995

9. 6-N-(1,2-dicarboxyethyl)AMP AMP-lyase (rxn27708_c), EC 4.3.2.2
   Adenylosuccinate ⇌ AMP + Fumarate  (cytosol)
   Genes: vat:B7L28_09005

10. 6-N-(1,2-Dicarboxyethyl)Amp Amp-Lyase (rxn35698_c), EC 4.3.2.2
   SAICAR ⇌ Fumarate + AICAR  (cytosol)
   Genes: vat:B7L28_09005

11. IMP dehydrogenase (rxn27944_c), EC 1.1.1.205
   H2O + NAD + IMP ⇌ NADH + H+ + XMP  (cytosol)
   Genes: pab:PAB1250 or vat:B7L28_05165 or bhl:Bache_0193

12. Xanthosine 5'-Phosphate Phosphohydrolase (rxn33762_c), EC 3.1.3.5
   XMP + H2O → Xanthosine + Phosphate  (cytosol)
   Genes: plw:D5F53_27860 or vat:B7L28_05140 or pvo:PVOR_03923 or bana:BARAN1_0251 or lys:LBYS11_07040

13. Gmp Synthetase (rxn27919_c), EC 6.3.4.1, 6.3.5.2
   ATP + NH3 + XMP → PPi + AMP + 3 H+ + GMP  (cytosol)
   Genes: vat:B7L28_00835 or vat:B7L28_02385

14. 5'-AMP nucleotidase (rxn30908_c), EC 3.1.3.5
   GMP + H2O ⇌ Phosphate + Guanosine  (cytosol)
   Genes: plw:D5F53_27860 or vat:B7L28_05140 or pvo:PVOR_03923 or bana:BARAN1_0251 or lys:LBYS11_07040

15. Inosine-5'-Phosphate:Nadp+ Oxidoreductase (Aminating) (rxn00837_c), EC 1.6.6.8, 1.7.1.7
   NADPH + 2 H+ + GMP → NADP + NH3 + IMP  (cytosol)
   Genes: vat:B7L28_06505

16. Guanylate Kinase (rxn32176_c), EC 2.7.4.8
   ATP + H+ + GMP ⇌ ADP + GDP  (cytosol)
   Genes: vat:B7L28_04080

17. GMP synthase (rxn38134_c), EC 6.3.5.2
   H2O + ATP + L-Glutamine + XMP → PPi + AMP + L-Glutamate + 3 H+ + GMP  (cytosol)
   Genes: vat:B7L28_00835 or vat:B7L28_02385

18. Phosphoribosylformylglycinamidine Synthase (rxn32174_c), EC 6.3.5.3
   N-Formyl-GAR + H2O + ATP + L-Glutamine → 5'-Phosphoribosylformylglycinamidine + ADP + Phosphate + L-Glutamate + H+  (cytosol)
   Genes: vat:B7L28_01925

19. Phosphoribosylformylglycinamidine Cyclo-Ligase (rxn32851_c), EC 6.3.3.1
   ATP + 5'-Phosphoribosylformylglycinamidine ⇌ AIR + ADP + Phosphate + H+  (cytosol)
   Genes: vat:B7L28_01965

20. Sulfate Adenylyltransferase (rxn33490_c), EC 2.7.7.4
   APS + PPi → Sulfate + ATP  (cytosol)
   Genes: rpc:RPC_4017 or gao:A2G06_08380 or gur:Gura_3828 or bgz:XH91_06245 or bob:GN304_01215 or rha:RHA1_ro01267 or gbm:Gbem_1629

21. Adenylylsulfate Kinase (rxn27688_c), EC 2.7.1.25
   ATP + APS ⇌ 3-phosphoadenylylsulfate + ADP + H+  (cytosol)
   Genes: rpc:RPC_4017 or gur:Gura_3828 or bgz:XH91_06245 or bob:GN304_01215 or rha:RHA1_ro01267

22. Adenylate Cyclase, Nucleus (rxn35429_c), EC 4.6.1.1
   ATP → cAMP + PPi + H+  (cytosol)
   Genes: arp:NIES39_E02730 or aba:Acid345_2395 or lfs:HFV01_24045

23. Adenosine 3',5'-Phosphate 5'-Nucleotidohydrolase, Nucleus (rxn35432_c), EC 3.1.4.17, 3.1.4.53
   H2O + cAMP → AMP + H+  (cytosol)
   Genes: ccoh:SAMEA4530647_0482

24. Guanylate Cyclase, Nucleus (rxn35443_c), EC 4.6.1.1, 4.6.1.2
   GTP → cGMP + PPi + H+  (cytosol)
   Genes: arp:NIES39_E02730 or aba:Acid345_2395 or lfs:HFV01_24045

25. 2',3'-Cyclic GMP 3'-nucleotidohydrolase (rxn19339_c), EC 3.1.4.16
   2',3'-Cyclic GMP + H2O ⇌ Gp + H+  (cytosol)
   Genes: plw:D5F53_27860 or pvo:PVOR_03923

26. 3'-nucleotidase (GMP) (rxn17765_c), EC 3.1.3.6
   H2O + Gp → Guanosine + Phosphate  (cytosol)
   Genes: plw:D5F53_27860 or pvo:PVOR_03923

27. 2',3'-Cyclic AMP 3'-nucleotidohydrolase (rxn19338_c), EC 3.1.4.16
   2',3'-Cyclic AMP + H2O ⇌ 3'-AMP + H+  (cytosol)
   Genes: plw:D5F53_27860 or pvo:PVOR_03923

28. 3'-Adenosine monophosphate phosphohydrolase (rxn17763_c), EC 3.1.3.6
   H2O + 3'-AMP → Phosphate + Adenosine  (cytosol)
   Genes: plw:D5F53_27860 or pvo:PVOR_03923

29. Purine Nucleoside Phosphorylase (rxn30188_c), EC 2.4.2.1
   Phosphate + Adenosine ⇌ Adenine + Ribose 1-phosphate  (cytosol)
   Genes: ols:Olsu_1422

30. ADENPRIBOSYLTRAN-RXN (rxn38024_c), EC 2.4.2.7, 2.4.2.8
   PRPP + Adenine → PPi + AMP + H+  (cytosol)
   Genes: syf:Synpcc7942_2454 or tko:TK1489 or vat:B7L28_02600

31. Deoxyadenosine:orthophosphate ribosyltransferase (rxn01859_c), EC 2.4.2.1
   Adenine + deoxyribose-1-phosphate → Phosphate + Deoxyadenosine  (cytosol)
   Genes: ols:Olsu_1422

32. Inosine:Phosphate Alpha-D-Ribosyltransferase (rxn01358_c), EC 2.4.2.1, 2.4.2.15
   HYXN + Ribose 1-phosphate → Phosphate + Inosine  (cytosol)
   Genes: ols:Olsu_1422

33. Xanthosine:Orthophosphate Ribosyltransferase (rxn33382_c), EC 2.4.2.-, 2.4.2.1
   XAN + Ribose 1-phosphate → Phosphate + Xanthosine  (cytosol)
   Genes: ols:Olsu_1422

34. Purine Nucleoside Phosphorylase (rxn30189_c), EC 2.4.2.1, 2.4.2.15
   Guanine + Ribose 1-phosphate → Phosphate + Guanosine  (cytosol)
   Genes: ols:Olsu_1422

35. 5'-Nucleotidase (rxn31973_c), EC 3.1.3.5
   H2O + AMP → Adenosine + Phosphate  (cytosol)
   Genes: plw:D5F53_27860 or vat:B7L28_05140 or pvo:PVOR_03923 or bana:BARAN1_0251 or lys:LBYS11_07040

36. 2'-Deoxyadenosine 5'-monophosphate phosphohydrolase (rxn33474_c), EC 3.1.3.5
   dAMP + H2O → Deoxyadenosine + Phosphate  (cytosol)
   Genes: plw:D5F53_27860 or vat:B7L28_05140 or pvo:PVOR_03923 or bana:BARAN1_0251 or vat:B7L28_01575 or lys:LBYS11_07040

37. APS:ATP adenylyltransferase (rxn35431_c), EC 2.7.7.53
   ATP + APS → AppppA + Sulfate + H+  (cytosol)
   Genes: suli:C1J05_04215

38. ADP:ATP adenylyltransferase (rxn35428_c), EC 2.7.7.53
   ATP + ADP → Phosphate + H+ + AppppA  (cytosol)
   Genes: suli:C1J05_04215

39. Hypoxanthine:Nad+ Oxidoreductase (rxn32917_c), EC 1.17.1.4
   HYXN + H2O + NAD ⇌ NADH + H+ + XAN  (cytosol)
   Genes: arf:AR1Y2_2778 or bsu:BSU32510

40. Xanthine Dehydrogenase (rxn31779_c), EC 1.1.1.204, 1.17.1.4
   XAN + H2O + NAD ⇌ NADH + H+ + Urate  (cytosol)
   Genes: arf:AR1Y2_2778 or bsu:BSU32510

41. Urate,Nadh:Oxygen Oxidoreductase (5-Hydroxyisourate Forming) (rxn16356_c), EC 1.14.13.113
   NADH + O2 + H+ + Urate → H2O + NAD + 5-Hydroxyisourate  (cytosol)
   Genes: kgy:EHF36_08190

42. Xmp:Pyrophosphate Phosphoribosyltransferase (rxn33365_c), EC 2.4.2.22, 2.4.2.8
   PRPP + XAN → PPi + H+ + XMP  (cytosol)
   Genes: vat:B7L28_01935 or vat:B7L28_02600

43. Diphosphate 5-Phospho-Alpha-D-Ribosyltransferase (rxn32386_c), EC 2.4.2.22, 2.4.2.7, 2.4.2.8
   Guanine + PRPP → PPi + H+ + GMP  (cytosol)
   Genes: syf:Synpcc7942_2454 or vat:B7L28_01935 or tko:TK1489 or vat:B7L28_02600

44. 1-(5'-Phosphoribosyl)-5-Amino-4-Imidazolecarboxamide:Pyrophosphate Phosphoribosyltransferase (rxn03039_c), EC 2.4.2.7
   5-Amino-4-imidazolecarboxyamide + PRPP → AICAR + PPi + H+  (cytosol)
   Genes: syf:Synpcc7942_2454 or tko:TK1489

45. Atp:Damp Phosphotransferase (rxn32473_c), EC 2.7.4.11, 2.7.4.3
   ATP + H+ + dAMP ⇌ dADP + ADP  (cytosol)
   Genes: vpr:Vpar_1473

46. 2'-Deoxyadenosine 5'-diphosphate:oxidized-thioredoxin (rxn30428_c), EC 1.17.4.1
   ADP + trdrd ⇌ H2O + dADP + trdox  (cytosol)
   Genes: vat:B7L28_08290 or roc:HF520_04790 or vat:B7L28_08295

47. dATP:pyruvate 2-O-phosphotransferase (rxn35439_c), EC 2.7.1.40
   Phosphoenolpyruvate + H+ + dADP ⇌ dATP + Pyruvate  (cytosol)
   Genes: vat:B7L28_07105

48. GTP:pyruvate 2-O-phosphotransferase (rxn35442_c), EC 2.7.1.40
   GDP + Phosphoenolpyruvate + H+ ⇌ Pyruvate + GTP  (cytosol)
   Genes: vat:B7L28_07105

49. dATP:pyruvate O2-phosphotransferase (rxn35430_c), EC 2.7.1.40
   Phosphoenolpyruvate + H+ + dGDP ⇌ dGTP + Pyruvate  (cytosol)
   Genes: vat:B7L28_07105

50. Dgdp Phosphotransferase (rxn33383_c), EC 2.7.4.6
   ATP + dGDP ⇌ ADP + dGTP  (cytosol)
   Genes: vat:B7L28_04375

51. 2'-Deoxyguanosine 5'-triphosphate diphosphohydrolase (rxn32974_c), EC 3.6.1.-, 3.6.1.19
   H2O + dGTP → PPi + 2 H+ + dGMP  (cytosol)
   Genes: ntr:B0W44_04475 or gct:GC56T3_0826 or vat:B7L28_02305

52. 2'-Deoxyguanosine 5'-monophosphate phosphohydrolase (rxn32378_c), EC 3.1.3.5
   dGMP + H2O → Deoxyguanosine + Phosphate  (cytosol)
   Genes: plw:D5F53_27860 or vat:B7L28_05140 or pvo:PVOR_03923 or bana:BARAN1_0251 or vat:B7L28_01575 or lys:LBYS11_07040

53. dGTP triphosphohydrolase (rxn01352_c), EC 3.1.5.1
   H2O + dGTP ⇌ Deoxyguanosine + H+ + Triphosphate  (cytosol)
   Genes: vat:B7L28_05185

54. Dgmp Phosphotransferase (rxn32939_c), EC 2.7.4.12, 2.7.4.8
   ATP + H+ + dGMP ⇌ ADP + dGDP  (cytosol)
   Genes: vat:B7L28_04080

55. 2'-Deoxyguanosine 5'-diphosphate:oxidized-thioredoxin (rxn30429_c), EC 1.17.4.1
   GDP + trdrd ⇌ dGDP + H2O + trdox  (cytosol)
   Genes: vat:B7L28_08290 or roc:HF520_04790 or vat:B7L28_08295

56. Dadp Phosphotransferase (rxn31847_c), EC 2.7.4.6
   ATP + dADP ⇌ ADP + dATP  (cytosol)
   Genes: vat:B7L28_04375

57. Adenylokinase (rxn27685_c), EC 2.7.4.3
   ATP + AMP + H+ ⇌ 2 ADP  (cytosol)
   Genes: vpr:Vpar_1473

58. Phosphoribosylaminoimidazole-Succinocarboxamide Synthetase (rxn37546_c), EC 6.3.2.6
   5'-Phosphoribosyl-4-carboxy-5-aminoimidazole + ATP + L-Aspartate → SAICAR + ADP + Phosphate + 2 H+  (cytosol)
   Genes: vat:B7L28_01955

59. Gtp Diphosphokinase (rxn33193_c), EC 2.7.6.5
   ATP + GTP ⇌ AMP + 2 H+ + Guanosine 5'-triphosphate,3'-diphosphate  (cytosol)
   Genes: vat:B7L28_06095

60. Guanosine-5'-Triphosphate,3'-Diphosphate Pyrophosphatase (rxn33412_c), EC 3.6.1.11, 3.6.1.40
   Guanosine 5'-triphosphate,3'-diphosphate + H2O → Guanosine 3',5'-bis(diphosphate) + Phosphate + H+  (cytosol)
   Genes: vat:B7L28_02980 or tcm:HL41_06670 or vat:B7L28_02590 or vat:B7L28_02975

61. Guanosine-3',5'-bis(diphosphate) 3'-pyrophosphohydrolase (rxn33062_c), EC 3.1.7.2
   H2O + Guanosine 3',5'-bis(diphosphate) → PPi + GDP  (cytosol)
   Genes: vat:B7L28_06095

62. Deoxyguanosine:orthophosphate ribosyltransferase (rxn01446_c), EC 2.4.2.1, 2.4.2.4
   Guanine + deoxyribose-1-phosphate → Phosphate + Deoxyguanosine  (cytosol)
   Genes: ols:Olsu_1422

63. Deoxyinosine:orthophosphate ribosyltransferase (rxn01985_c), EC 2.4.2.1, 2.4.2.4
   HYXN + deoxyribose-1-phosphate → Deoxyinosine + Phosphate  (cytosol)
   Genes: ols:Olsu_1422

64. ATP:IDP phosphotransferase (rxn33573_c), EC 2.7.4.6
   IDP + ATP ⇌ ITP + ADP  (cytosol)
   Genes: vat:B7L28_04375

65. Inosine 5'-triphosphate pyrophosphohydrolase (rxn32148_c), EC 3.6.1.-, 3.6.1.19, 3.6.1.8
   H2O + ITP → PPi + 2 H+ + IMP  (cytosol)
   Genes: roo:G5S37_30000 or ntr:B0W44_04475 or gct:GC56T3_0826 or vat:B7L28_02305

66. ATP:ADP phosphatransferase (rxn14393_c)
   →
   Genes: vat:B7L28_04375 Closed in the default model.

67. Gdp Phosphotransferase (rxn33024_c), EC 2.7.4.6
   ATP + GDP ⇌ ADP + GTP  (cytosol)
   Genes: vat:B7L28_04375

68. Atp:Didp Phosphotransferase (rxn02517_c), EC 2.7.4.6
   dIDP + ATP ⇌ dITP + ADP  (cytosol)
   Genes: vat:B7L28_04375

69. 2'-Deoxyinosine-5'-triphosphate pyrophosphohydrolase (rxn02518_c), EC 3.6.1.-, 3.6.1.19
   H2O + dITP → dIMP + PPi + 2 H+  (cytosol)
   Genes: ntr:B0W44_04475 or gct:GC56T3_0826 or vat:B7L28_02305

70. GTP diphosphohydrolase (diphosphate-forming) (rxn33568_c), EC 3.6.1.19, 3.6.1.8
   H2O + GTP → PPi + 2 H+ + GMP  (cytosol)
   Genes: roo:G5S37_30000 or ntr:B0W44_04475 or gct:GC56T3_0826 or vat:B7L28_02305

71. ATP Pyrophosphatase (rxn33891_c), EC 3.6.1.8
   H2O + ATP → PPi + AMP + 2 H+  (cytosol)
   Genes: roo:G5S37_30000

72. 5-carboxyamino-1-(5-phospho-D-ribosyl)imidazole carboxymutase (rxn05115_c), EC 5.4.99.18
   5'-Phosphoribosyl-4-carboxy-5-aminoimidazole → 5-phosphoribosyl-5-carboxyaminoimidazole + H+  (cytosol)
   Genes: vat:B7L28_01950 or smul:SMUL_2298

73. Hypoxanthine Phosphoribosyltransferase (rxn32969_c), EC 2.4.2.8
   PRPP + HYXN → PPi + H+ + IMP  (cytosol)
   Genes: vat:B7L28_02600

74. Adp-Ribose Pyrophosphatase (rxn28560_c), EC 3.6.1.-, 3.6.1.13, 3.6.1.21
   ADPribose + H2O → AMP + 2 H+ + ribose-5-phosphate  (cytosol)
   Genes: vat:B7L28_03720

75. XTP pyrophosphohydrolase (rxn01962_c), EC 3.6.1.-, 3.6.1.19, 3.6.1.66
   XTP + H2O → PPi + 2 H+ + XMP  (cytosol)
   Genes: ntr:B0W44_04475 or gct:GC56T3_0826 or vat:B7L28_02305